# Flagellar assembly - Chryseobacterium sp. PMSZPI
KEGG pathway chrr02040
Organism: Chryseobacterium sp. PMSZPI (Prokaryotes > Bacteria > Bacteroidota > Chryseobacterium)
Derived from the reference map by orthology, which does not show that the pathway is active here.
Only part of this genome's gene assignments is listed here.
Class: Cellular Processes > Cell motility

## Genes
ACL0VS_20155: RNA polymerase sigma factor RpoD/SigA [K03086]
rpoN (ACL0VS_04420): RNA polymerase sigma-54 factor [K03092]
